Organism: Escherichia coli K-12 MG1655
Source: ECMDB

Pathway: phospholipid biosynthesis I (16:1(9z)/16:0) (PW000860)